33038.0 (lanl/friendlyNets): Reactions with no subsystem (part 2 of 2)
Organism: Mediterraneibacter gnavus
257 reactions and 200 genes.

reaction | equation | compartment | EC | gene rule | PMID
rxn08615_c0: glycogen synthase (ADPGlc) | glycogen(n-1) + ADPglucose ⇌ Glycogen + ADP | cytosol | 2.4.1.21 | QRT29140.1 | -
rxn08308_c0: CDP-diacylglycerol synthetase (n-C14:1) | 1,2-ditetradec-7-enoyl-sn-glycerol 3-phosphate + CTP → CDP-1,2-ditetradec-7-enoylglycerol + PPi + H+ | cytosol | 2.7.7.41 | QRT31083.1 | -
rxn05733_c0: O3-acetyl-L-serine:thiosulfate 2-amino-2-carboxyethyltransferase (reducing, L-cysteine-forming) | H2S2O3 + O-Acetyl-L-serine + trdrd → Acetate + Sulfite + H+ + L-Cysteine + trdox | cytosol | 2.5.1.47, 2.5.1.49 | QRT31325.1 | -
rxn08971_c0: NADH dehydrogenase (menaquinone-8 & 0 protons) | Menaquinone 8 + NADH + H+ → Menaquinol 8 + NAD | cytosol | 1.6.5.3 | QRT30149.1 | -
rxn05401_c0: 13-methyl-3-oxo-tetra-decanoyl-ACP:NADP+ oxidoreductase | 13-methyl-3-oxo-tetra-decanoyl-ACP + NADPH + H+ ⇌ 13-methyl-3-hydroxy-tetra-decanoyl-ACP + NADP | cytosol | 1.1.1.0 | QRT29711.1 | -
rxn05402_c0: 13-methyl-3-hydroxy-tetra-decanoyl-ACP hydro-lyase | 13-methyl-3-hydroxy-tetra-decanoyl-ACP ⇌ 13-methyl-trans-tetra-dec-2-enoyl-ACP + H2O | cytosol | 4.2.1.0 | QRT29825.1 | -
rxn10284_c0: anteisoheptadecanoyl-UDP-glucosyltransferase (monoglucosyl) | 1,2-Dianteisoheptadecanoyl-sn-glycerol + UDP-glucose ⇌ Monoglucosyl-1,2 dianteisoheptadecanoylglycerol + UDP | cytosol | - | QRT29457.1 | -
rxn10275_c0: anteisoheptadecanoyl-UDP-glucosyltransferase (diglucosyl) | UDP-glucose + Monoglucosyl-1,2 dianteisoheptadecanoylglycerol ⇌ Diglucosyl-1,2 dianteisoheptadecanoylglycerol + UDP | cytosol | - | QRT29457.1 | -
rxn05418_c0: 8-methyl-3-oxo-nonanoyl-ACP:NADP+ oxidoreductase | 8-methyl-3-oxo-nonanoyl-ACP + NADPH + H+ ⇌ 8-methyl-3-hydroxy-nonanoyl-ACP + NADP | cytosol | 1.1.1.0 | QRT29711.1 | -
rxn10060_c0: NAD kinase (dTTP) | TTP + NAD → dTDP + NADP + H+ | cytosol | 2.7.1.23 | QRT29145.1 | -
rxn12638_c0: methionyl aminopeptidase | gly-pro-L + H2O → L-Proline + Glycine | cytosol | - | QRT30130.1 or QRT30083.1 | -
rxn10222_c0: isotetradecanoyl-phosphatidate cytidylyltransferase | 1,2-diisotetradecanoyl-sn-glycerol 3-phosphate + CTP → PPi + H+ + CDP-1,2-diisotetradecanoylglycerol | cytosol | 2.7.7.41 | QRT31083.1 | -
rxn08792_c0: lactate oxidation | L-Lactate + Ubiquinone-8 → Ubiquinol-8 + Pyruvate | cytosol | 1.1.2.3 | QRT29050.1 or QRT30015.1 or QRT31374.1 | -
rxn00460_c0: UTP:pyruvate 2-O-phosphotransferase | UTP + Pyruvate → UDP + Phosphoenolpyruvate + H+ | cytosol | 2.7.1.40 | QRT31440.1 | -
rxn05938_c0: pyruvate ferredoxin oxidoreductase | Reducedferredoxin + CO2 + Acetyl-CoA + H+ ⇌ Oxidizedferredoxin + CoA + Pyruvate | cytosol | 1.2.7.1 | QRT29494.1 | -
rxn00411_c0: CTP:pyruvate 2-O-phosphotransferase | Pyruvate + CTP → Phosphoenolpyruvate + H+ + CDP | cytosol | 2.7.1.40 | QRT31440.1 | -
rxn02185_c0: 2-Acetolactate pyruvate-lyase (carboxylating) | Pyruvate + 2-Hydroxyethyl-ThPP → TPP + ALCTT | cytosol | 2.2.1.6 | - | -
rxn03194_c0: (S)-2-Aceto-2-hydroxybutanoate pyruvate-lyase (carboxylating) | 2-Oxobutyrate + 2-Hydroxyethyl-ThPP ⇌ TPP + 2-Aceto-2-hydroxybutanoate | cytosol | 2.2.1.6 | (QRT29435.1 or QRT29207.1) and (QRT31403.1 or QRT29436.1) | -
rxn11274_c0: pyruvate carboxylase | H2O + ATP + CO2 + Pyruvate → ADP + Phosphate + Oxaloacetate + 2 H+ | cytosol | - | - | -
rxn05410_c0: 4-methyl-3-oxo-pentanoyl-ACP:NADP+ oxidoreductase | 4-methyl-3-oxo-pentanoyl-ACP + NADPH + H+ ⇌ 4-methyl-3-hydroxy-pentanoyl-ACP + NADP | cytosol | 1.1.1.0 | QRT29711.1 | -
rxn05422_c0: 10-methyl-3-oxo-undecanoyl-ACP:NADP+ oxidoreductase | 10-methyl-3-oxo-undecanoyl-ACP + NADPH + H+ ⇌ 10-methyl-3-hydroxy-undecanoyl-ACP + NADP | cytosol | 1.1.1.0 | QRT29711.1 | -
rxn05385_c0: 5-methyl-3-oxo-hexanoyl-ACP:NADP+ oxidoreductase | 5-methyl-3-oxo-hexanoyl-ACP + NADPH + H+ ⇌ 5-methyl-3-hydroxy-hexanoyl-ACP + NADP | cytosol | 1.1.1.0 | QRT29711.1 | -
rxn03406_c0: Undecaprenyl-diphospho-N-acetylmuramoyl-(N-acetylglucosamine)- | Undecaprenyl-diphospho-N-acetylmuramoyl-(N-acetylglucosamine)-L-alanyl-D-glutamyl-L-lysyl-D-alanyl-D-alanine + ATP + NH3 → Undecaprenyl-diphospho-N-acetylmuramoyl-(N-acetylglucosamine)-L-alanyl-D-glutaminyl-L-lysyl-D-alanyl-D-alanine + ADP + Phosphate + H+ | cytosol | 6.3.1.2 | QRT30745.1 | -
rxn09562_c0: guanylate kinase (GMP:dATP) | H+ + dATP + GMP ⇌ GDP + dADP | cytosol | - | QRT31577.1 | -
rxn01259_c0: Isomaltose 6-alpha-D-glucanohydrolase | Brachiose + H2O → 2 D-Glucose | cytosol | 3.2.1.10 | QRT29812.1 | -
rxn13784_c0: RNA transcription | → RNA transcription | cytosol | - | (QRT29900.1 or QRT29901.1) and QRT30297.1 and QRT31549.1 and (QRT31389.1 or QRT31117.1) and QRT30055.1 and QRT29756.1 and (QRT29900.1 or QRT29901.1) and QRT29195.1 | -
rxn10285_c0: isotetradecanoyl-UDP-glucosyltransferase (monoglucosyl) | 1,2-Diisotetradecanoyl-sn-glycerol + UDP-glucose ⇌ Monoglucosyl-1,2 diisotetradecanoylglycerol + UDP | cytosol | - | QRT29457.1 | -
rxn10276_c0: isotetradecanoyl-UDP-glucosyltransferase (diglucosyl) | UDP-glucose + Monoglucosyl-1,2 diisotetradecanoylglycerol ⇌ Diglucosyl-1,2 diisotetradecanoylglycerol + UDP | cytosol | - | QRT29457.1 | -
rxn08893_c0: murein D,D-carboxypeptidase (murein5p4p) (periplasm) | two linked disacharide pentapeptide and tetrapeptide murein units (uncrosslinked, middle of chain) + H2O ⇌ D-Alanine + two linked disacharide tetrapeptide murein units (uncrosslinked, middle of chain) | cytosol | 3.4.16.4 | QRT29073.1 or QRT31640.1 or QRT31372.1 or QRT30487.1 or QRT29239.1 or QRT29076.1 | -
rxn08890_c0: murein D,D-carboxypeptidase (murein5px4p) (periplasm) | two disacharide linked murein units, pentapeptide crosslinked tetrapeptide (A2pm->D-ala) (middle of chain) + H2O ⇌ D-Alanine + two disacharide linked murein units, tetrapeptide corsslinked tetrapeptide (A2pm->D-ala) (middle of chain) | cytosol | 3.4.16.4 | QRT29073.1 or QRT31640.1 or QRT31372.1 or QRT30487.1 or QRT29239.1 or QRT29076.1 | -
rxn10191_c0: D-alanine-poly(phosphoribitol) ligase | 45 ATP + 45 D-Alanine + Prenol-45n teichoic acid → 45 PPi + 45 AMP + 90 H+ + Prenol-45n teichoic acid-alanine substituted | cytosol | 6.1.1.13 | - | -
rxn10318_c0: stearoyl-lipoteichoic acid synthesis (n=24), unlinked, D-alanine substituted | 24 ATP + 24 D-Alanine + Stearoyllipoteichoic acid (n=24), linked, unsubstituted → 24 PPi + 24 AMP + 48 H+ + Stearoyllipoteichoic acid (n=24), linked, D-alanine substituted | cytosol | - | - | -
rxn08895_c0: murein D,D-endopeptidase (murein4px4p) (periplasm) | two disacharide linked murein units, tetrapeptide corsslinked tetrapeptide (A2pm->D-ala) (middle of chain) + H2O ⇌ two linked disacharide tetrapeptide murein units (uncrosslinked, middle of chain) | cytosol | - | QRT29073.1 or QRT31640.1 or QRT31372.1 or QRT30487.1 or QRT29239.1 or QRT29076.1 | -
rxn07980_c0: 3-hydroxyacyl-[acyl-carrier-protein] dehydratase (n-C18:1) | (R)-3-hydroxy-cis-vacc-11-enoyl-[acyl-carrier protein] ⇌ trans-3-cis-11-vacceoyl-[acyl-carrier protein] + H2O | cytosol | 4.2.1.61 | QRT29825.1 | -
rxn08306_c0: CDP-diacylglycerol synthetase (n-C12:0) | 1,2-didodecanoyl-sn-glycerol 3-phosphate + CTP → CDP-1,2-didodecanoylglycerol + PPi + H+ | cytosol | 2.7.7.41 | QRT31083.1 | -
rxn05389_c0: 7-methyl-3-oxo-octanoyl-ACP:NADP+ oxidoreductase | 7-methyl-3-oxo-octanoyl-ACP + NADPH + H+ ⇌ NADP + 7-methyl-3-hydroxy-octanoyl-ACP | cytosol | 1.1.1.0 | QRT29711.1 | -
rxn05390_c0: 7-methyl-3-hydroxy-octanoyl-ACP hydro-lyase | 7-methyl-3-hydroxy-octanoyl-ACP ⇌ 7-methyl-trans-oct-2-enoyl-ACP + H2O | cytosol | 4.2.1.0 | QRT29825.1 | -
rxn05735_c0: aldehyde dehydrogenase (aminoacetaldehyde, NAD) | Aminoacetaldehyde + H2O + NAD → NADH + Glycine + 2 H+ | cytosol | - | QRT30452.1 or QRT29940.1 | -
rxn12643_c0: aminopeptidase | Ala-Leu + H2O → L-Leucine + L-Alanine | cytosol | 3.4.13.18 | QRT30130.1 or QRT30083.1 | -
rxn13782_c0: Protein biosynthesis | → Protein biosynthesis | cytosol | - | QRT30135.1 or QRT29904.1 or (QRT29444.1 and QRT30531.1 and QRT30348.1 and QRT30073.1 and QRT31345.1 and QRT29902.1 and QRT29780.1 and QRT31666.1 and QRT29766.1 and QRT29768.1 and QRT30941.1 and QRT29135.1 and QRT29771.1 and QRT31384.1 and QRT31368.1 and QRT29759.1 and QRT30646.1 and QRT29443.1 and QRT29776.1 and QRT31546.1 and QRT31383.1 and QRT29779.1 and QRT29784.1 and QRT30645.1 and QRT29783.1 and QRT30850.1 and QRT30156.1 and QRT30929.1 and QRT29773.1 and QRT30298.1 and QRT30061.1 and QRT29726.1 and QRT29781.1 and QRT29772.1 and QRT30255.1 and QRT29765.1 and QRT29523.1 and QRT29782.1 and QRT31773.1 and QRT29907.1 and QRT29136.1 and QRT29777.1 and QRT29512.1 and QRT29201.1 and QRT29774.1 and QRT29526.1 and QRT29903.1 and QRT29769.1 and QRT30147.1 and QRT29770.1 and QRT31812.1 and QRT29760.1 and QRT29880.1 and QRT29405.1 and QRT29181.1 and QRT29767.1 and QRT29755.1 and QRT29757.1 and QRT29297.1 and QRT31307.1 and QRT31754.1 and QRT29881.1 and QRT29406.1 and QRT29758.1 and QRT29778.1 and QRT30286.1 and QRT29775.1 and QRT31668.1 and QRT31798.1) or QRT31800.1 | -
rxn05430_c0: 14-methyl-3-oxo-pentadecanoyl-ACP:NADP+ oxidoreductase | 14-methyl-3-oxo-pentadecanoyl-ACP + NADPH + H+ ⇌ 14-methyl-3-hydroxy-pentadecanoyl-ACP + NADP | cytosol | 1.1.1.0 | QRT29711.1 | -
rxn10282_c0: stearoyl-UDP-glucosyltransferase (monoglucosyl) | 1,2-Diacyl-sn-glycerol dioctadecanoyl + UDP-glucose ⇌ Monoglucosyl-1,2 distearoylglycerol + UDP | cytosol | - | QRT29457.1 | -
rxn10273_c0: stearoyl-UDP-glucosyltransferase (diglucosyl) | UDP-glucose + Monoglucosyl-1,2 distearoylglycerol ⇌ Diglucosyl-1,2 distearoylglycerol + UDP | cytosol | - | QRT29457.1 | -
rxn10291_c0: stearoyl-lipoteichoic acid synthesis (n=24), linked, unsubstituted | 24 CDPglycerol + Diglucosyl-1,2 distearoylglycerol → 24 CMP + 24 H+ + Stearoyllipoteichoic acid (n=24), linked, unsubstituted | cytosol | 2.7.8.12 | - | -
rxn10309_c0: stearoyl-lipoteichoic acid synthesis (n=24), linked, N-acetylglucosamine substituted | 24 UDP-N-acetylglucosamine + Stearoyllipoteichoic acid (n=24), linked, unsubstituted → 24 UDP + Stearoyllipoteichoic acid (n=24), linked, N-acetyl-D-glucosamine | cytosol | 2.7.8.- | - | -
rxn10300_c0: stearoyl-lipoteichoic acid synthesis (n=24), linked, glucose substituted | 24 UDP-glucose + Stearoyllipoteichoic acid (n=24), linked, unsubstituted → 24 UDP + Stearoyllipoteichoic acid (n=24), linked, glucose substituted | cytosol | 2.4.1.52 | - | -
rxn09176_c0: polyphosphate kinase | ATP + Phosphate ⇌ ADP + PPi | cytosol | 2.7.4.1 | QRT30950.1 or QRT29286.1 | -
rxn03269_c0: dTDP-6-deoxy-L-mannose:NADP+ 4-oxidoreductase | GDP-L-rhamnose + NADP ⇌ GDP-4-oxo-L-rhamnose + NADPH + H+ | cytosol | 1.1.1.133 | QRT31222.1 | -
rxn05364_c0: 6-methyl-3-oxo-octanoyl-ACP:NADP+ oxidoreductase | 6-methyl-3-oxo-octanoyl-ACP + NADPH + H+ ⇌ NADP + 6-methyl-3-hydroxy-octanoyl-ACP | cytosol | 1.1.1.0 | QRT29711.1 | -
rxn05365_c0: 6-methyl-3-hydroxy-octanoyl-ACP hydro-lyase | 6-methyl-3-hydroxy-octanoyl-ACP ⇌ 6-methyl-trans-oct-2-enoyl-ACP + H2O | cytosol | 4.2.1.0 | QRT29825.1 | -
rxn05734_c0: aldehyde dehydrogenase (glyoxylate, NAD) | Glyoxalate + H2O + NAD ⇌ Oxalate + NADH + 2 H+ | cytosol | - | QRT30452.1 or QRT29940.1 | -
rxn08310_c0: CDP-diacylglycerol synthetase (n-C16:1) | 1,2-dihexadec-9-enoyl-sn-glycerol 3-phosphate + CTP → PPi + H+ + CDP-1,2-dihexadec-9-enoylglycerol | cytosol | 2.7.7.41 | QRT31083.1 | -
rxn10224_c0: anteisopentadecanoyl-phosphatidate cytidylyltransferase | 1,2-dianteisopentadecanoyl-sn-glycerol 3-phosphate + CTP → PPi + H+ + CDP-1,2-dianteisopentadecanoylglycerol | cytosol | 2.7.7.41 | QRT31083.1 | -
rxn08073_c0: N-Acetyl-D-glucosamine(anhydrous)N-Acetylmuramyl-tripeptide amidase | N-Acetyl-D-glucosamine(anhydrous)N-Acetylmuramyl-tripeptide + H2O ⇌ L-alanine-D-glutamate-meso-2,6-diaminoheptanedioate + N-Acetyl-D-glucosamine(anhydrous)N-Acetylmuramic acid | cytosol | - | QRT31822.1 or QRT30096.1 or QRT29861.1 or QRT31212.1 | -
rxn08123_c0: anhydrous-N-Acetylmuramyl-tripeptide amidase | 1,6-anhydrous-N-Acetylmuramyl-tripeptide + H2O ⇌ 1,6-anhydrous-N-Acetylmuramate + L-alanine-D-glutamate-meso-2,6-diaminoheptanedioate | cytosol | - | QRT31822.1 or QRT30096.1 or QRT29861.1 or QRT31212.1 | -
rxn08124_c0: anhydrous-N-Acetylmuramyl-tetrapeptide amidase | 1,6-anhydrous-N-Acetylmuramyl-tetrapeptide + H2O ⇌ L-alanine-D-glutamate-meso-2,6-diaminoheptanedioate-D-alanine + 1,6-anhydrous-N-Acetylmuramate | cytosol | - | QRT31822.1 or QRT30096.1 or QRT29861.1 or QRT31212.1 | -
rxn08076_c0: N-Acetyl-D-glucosamine(anhydrous)N-Acetylmuramyl-tetrapeptide amidase | N-Acetyl-D-glucosamine(anhydrous)N-Acetylmuramyl-tetrapeptide + H2O ⇌ L-alanine-D-glutamate-meso-2,6-diaminoheptanedioate-D-alanine + N-Acetyl-D-glucosamine(anhydrous)N-Acetylmuramic acid | cytosol | - | QRT31822.1 or QRT30096.1 or QRT29861.1 or QRT31212.1 | -
rxn05376_c0: 12-methyl-3-oxo-tetra-decanoyl-ACP:NADP+ oxidoreductase | 12-methyl-3-oxo-tetra-decanoyl-ACP + NADPH + H+ ⇌ NADP + 12-methyl-3-hydroxy-tetra-decanoyl-ACP | cytosol | 1.1.1.0 | QRT29711.1 | -
rxn05377_c0: 12-methyl-3-hydroxy-tetra-decanoyl-ACP hydro-lyase | 12-methyl-3-hydroxy-tetra-decanoyl-ACP ⇌ 12-methyl-trans-tetra-dec-2-enoyl-ACP + H2O | cytosol | 4.2.1.0 | QRT29825.1 | -
rxn08847_c0: Lysophospholipase L2 (2-acylglycerophosphoglycerol, n-C14:1) | 2-Acyl-sn-glycero-3-phosphoglycerol tetradec-7-enoyl + H2O → H+ + Glycerophosphoglycerol + tetradecenoate | cytosol | 3.1.1.5 | QRT30208.1 | -
rxn05380_c0: 14-methyl-3-oxo-hexa-decanoyl-ACP:NADP+ oxidoreductase | 14-methyl-3-oxo-hexa-decanoyl-ACP + NADPH + H+ ⇌ 14-methyl-3-hydroxy-hexa-decanoyl-ACP + NADP | cytosol | 1.1.1.0 | QRT29711.1 | -
rxn08380_c0: 1-Deoxy-D-xylulose kinase | 1-Deoxy-D-xylulose + ATP → ADP + H+ + 1-deoxy-D-xylulose5-phosphate | cytosol | 2.7.1.- | QRT30833.1 or QRT30717.1 or QRT30152.1 or QRT30822.1 | -
rxn09989_c0: Maltodextrin glucosidase (dextrin) | Dextrin + 5 H2O → 6 D-Glucose | cytosol | - | QRT29812.1 | -
rxn01103_c0: 3-Phospho-D-glyceroyl phosphate phosphohydrolase | H2O + 1,3-Bisphospho-D-glycerate → Phosphate + H+ + 3-Phosphoglycerate | cytosol | 3.6.1.7 | QRT30474.1 | -
rxn05397_c0: 11-methyl-3-oxo-dodecanoyl-ACP:NADP+ oxidoreductase | 11-methyl-3-oxo-dodecanoyl-ACP + NADPH + H+ ⇌ 11-methyl-3-hydroxy-dodecanoyl-ACP + NADP | cytosol | 1.1.1.0 | QRT29711.1 | -
rxn05405_c0: 15-methyl-3-oxo-hexa-decanoyl-ACP:NADP+ oxidoreductase | 15-methyl-3-oxo-hexa-decanoyl-ACP + NADPH + H+ ⇌ 15-methyl-3-hydroxy-hexa-decanoyl-ACP + NADP | cytosol | 1.1.1.0 | QRT29711.1 | -
rxn00547_c0: ATP:D-fructose 6-phosphotransferase | D-Fructose + ATP → ADP + H+ + D-fructose-6-phosphate | cytosol | 2.7.1.1, 2.7.1.4 | QRT30642.1 | -
rxn00558_c0: D-glucose-6-phosphate aldose-ketose-isomerase | D-glucose-6-phosphate ⇌ D-fructose-6-phosphate | cytosol | 5.3.1.9 | QRT30220.1 | -
rxn08025_c0: Arbutin 6-phosphate glucohydrolase | H2O + Arbutin-6P ⇌ D-glucose-6-phosphate + Quinol | cytosol | 3.2.1.86 | QRT29800.1 or QRT31337.1 or QRT31043.1 or QRT29274.1 or QRT30116.1 or QRT29702.1 or QRT30708.1 or QRT28981.1 | -
rxn10283_c0: isoheptadecanoyl-UDP-glucosyltransferase (monoglucosyl) | 1,2-Diisoheptadecanoyl-sn-glycerol + UDP-glucose ⇌ Monoglucosyl-1,2 diisoheptadecanoylglycerol + UDP | cytosol | - | QRT29457.1 | -
rxn10274_c0: isoheptadecanoyl-UDP-glucosyltransferase (diglucosyl) | UDP-glucose + Monoglucosyl-1,2 diisoheptadecanoylglycerol ⇌ Diglucosyl-1,2 diisoheptadecanoylglycerol + UDP | cytosol | - | QRT29457.1 | -
rxn08089_c0: 1-octadec-7-enoyl-sn-glycerol 3-phosphate O-acyltransferase (n-C18:1) | Octadecenoyl-ACP + H+ + 1-octadec-11-enoyl-sn-glycerol 3-phosphate → 1,2-dioctadec-11-enoyl-sn-glycerol 3-phosphate + ACP | cytosol | 2.3.1.51 | QRT30308.1 or QRT30006.1 | -
rxn08312_c0: CDP-diacylglycerol synthetase (n-C18:1) | CTP + 1,2-dioctadec-11-enoyl-sn-glycerol 3-phosphate → PPi + H+ + CDP-1,2-dioctadec-11-enoylglycerol | cytosol | 2.7.7.41 | QRT31083.1 | -
rxn09992_c0: 6-phospho-beta-glucosidase | H2O + Salicin-6P → D-glucose-6-phosphate + Saligenin | cytosol | - | QRT29800.1 or QRT31337.1 or QRT31043.1 or QRT29274.1 or QRT30116.1 or QRT29702.1 or QRT30708.1 or QRT28981.1 | -
rxn10221_c0: anteisoheptadecanoyl-phosphatidate cytidylyltransferase | 1,2-dianteisoheptadecanoyl-sn-glycerol 3-phosphate + CTP → PPi + H+ + CDP-1,2-dianteisoheptadecanoylglycerol | cytosol | 2.7.7.41 | QRT31083.1 | -
rxn07979_c0: 3-hydroxyacyl-[acyl-carrier-protein] dehydratase (n-C18:0) | R-3-Hydroxyoctadecanoyl-acyl-carrierprotein- ⇌ trans-octadec-2-enoyl-[acyl-carrier protein] + H2O | cytosol | 4.2.1.61 | QRT29825.1 | -
rxn09996_c0: teichuronic acid (n=45), unlinked, GalNAc-GlcA repeated | 45 UDP-N-acetyl-D-galactosamine + 45 UDPglucuronate ⇌ teichuronic acid (GlcA + GalNac, 45 repeating unit) + 45 UDP + 45 UMP | cytosol | - | QRT30361.1 | -
rxn05460_c0: 3-Oxooctodecanoyl-ACP:malonyl-[acyl-carrier-protein] C-acyltransferase (decarboxylating) | hexadecanoyl-acp + Malonyl-acyl-carrierprotein- → CO2 + ACP + 3-Oxooctodecanoyl-ACP | cytosol | 2.3.1.0 | QRT29827.1 | -
rxn05461_c0: 3-Hydroxyoctodecanoyl-ACP:NADP+ oxidoreductase | 3-Oxooctodecanoyl-ACP + NADPH + H+ ⇌ 3-Hydroxyoctodecanoyl-ACP + NADP | cytosol | 1.1.1.0 | QRT29711.1 or QRT29828.1 | -
rxn05462_c0: trans-Octodec-2-enoyl-ACP hydro-lyase | 3-Hydroxyoctodecanoyl-ACP ⇌ trans-Octodec-2-enoyl-ACP + H2O | cytosol | 4.2.1.0 | QRT29825.1 | -
rxn08793_c0: L-Lactate dehydrogenase (menaquinone) | L-Lactate + Menaquinone 8 → Pyruvate + Menaquinol 8 | cytosol | 1.1.2.3 | QRT29050.1 or QRT30015.1 or QRT31374.1 | -
rxn05393_c0: 9-methyl-3-oxo-decanoyl-ACP:NADP+ oxidoreductase | 9-methyl-3-oxo-decanoyl-ACP + NADPH + H+ ⇌ 9-methyl-3-hydroxy-decanoyl-ACP + NADP | cytosol | 1.1.1.0 | QRT29711.1 | -
rxn05394_c0: 9-methyl-3-hydroxy-decanoyl-ACP hydro-lyase | 9-methyl-3-hydroxy-decanoyl-ACP ⇌ 9-methyl-trans-dec-2-enoyl-ACP + H2O | cytosol | 4.2.1.0 | QRT29825.1 | -
rxn08840_c0: Lysophospholipase L2 (2-acylglycerophosphoethanolamine, n-C14:1) | 2-Acyl-sn-glycero-3-phosphoethanolamine tetradec-7-enoyl + H2O → H+ + Glycerophosphoethanolamine + tetradecenoate | cytosol | 3.1.1.5 | QRT30208.1 | -
rxn08309_c0: CDP-diacylglycerol synthetase (n-C16:0) | 1,2-dihexadecanoyl-sn-glycerol 3-phosphate + CTP → PPi + H+ + CDP-1,2-dihexadecanoylglycerol | cytosol | 2.7.7.41 | QRT31083.1 | -
rxn03892_c0: PPTT | Isopentenyldiphosphate + pendp → PPi + H+ + all-trans-Hexaprenyl diphosphate | cytosol | 2.5.1.-, 2.5.1.33 | QRT29040.1 | -
rxn03891_c0: trans-hexaprenyltranstransferase | Isopentenyldiphosphate + all-trans-Hexaprenyl diphosphate → all-trans-Heptaprenyl diphosphate + PPi + H+ | cytosol | 2.5.1.-, 2.5.1.30 | QRT29040.1 | -
rxn12008_c0: rxn12008 | Isopentenyldiphosphate + all-trans-Heptaprenyl diphosphate → Farnesylfarnesylgeraniol + PPi + H+ | cytosol | 2.5.1.- | - | -
rxn08808_c0: Lysophospholipase L1 (2-acylglycerophosphoethanolamine, n-C18:0) (periplasm) | H2O + H+ + L-2-Lysophosphatidylethanolamine → Glycerophosphoethanolamine + ocdca | cytosol | 3.1.1.5 | QRT30208.1 | -
rxn10288_c0: isohexadecanoyl-UDP-glucosyltransferase (monoglucosyl) | 1,2-Diisohexadecanoyl-sn-glycerol + UDP-glucose ⇌ UDP + Monoglucosyl-1,2 diisohexadecanoylglycerol | cytosol | - | QRT29457.1 | -
rxn10279_c0: isohexadecanoyl-UDP-glucosyltransferase (diglucosyl) | Monoglucosyl-1,2 diisohexadecanoylglycerol + UDP-glucose ⇌ Diglucosyl-1,2 diisohexadecanoylglycerol + UDP | cytosol | - | QRT29457.1 | -
rxn10280_c0: palmitoyl-UDP-glucosyltransferase (monoglucosyl) | 1,2-Diacyl-sn-glycerol dihexadecanoyl + UDP-glucose ⇌ UDP + Monoglucosyl-1,2 dipalmitoylglycerol | cytosol | - | QRT29457.1 | -
rxn10271_c0: palmitoyl-UDP-glucosyltransferase (diglucosyl) | Monoglucosyl-1,2 dipalmitoylglycerol + UDP-glucose ⇌ Diglucosyl-1,2 dipalmitoylglycerol + UDP | cytosol | - | QRT29457.1 | -
rxn10223_c0: isopentadecanoyl-phosphatidate cytidylyltransferase | 1,2-diisopentadecanoyl-sn-glycerol 3-phosphate + CTP → PPi + H+ + CDP-1,2-diisopentadecanoylglycerol | cytosol | 2.7.7.41 | QRT31083.1 | -
rxn08819_c0: Lysophospholipase L2 (2-acylglycerophosphotidate, n-C14:1) | 2-tetradec-7-enoyl-sn-glycerol 3-phosphate + H2O → 2 H+ + Glycerol-3-phosphate + tetradecenoate | cytosol | 3.1.1.5 | QRT30208.1 | -
rxn08898_c0: murein D,D-endopeptidase (murein4px4px4p) (periplasm) | three disacharide linked murein units (tetrapeptide crosslinked tetrapeptide (A2pm->D-ala) & tetrapeptide corsslinked tetrapeptide (A2pm->D-ala)) (middle of chain) + H2O ⇌ three disacharide linked murein units (tetrapeptide crosslinked tetrapeptide (A2pm->D-ala), one uncrosslinked tetrapaptide) (middle of chain) | cytosol | - | QRT29073.1 or QRT31640.1 or QRT31372.1 or QRT30487.1 or QRT29239.1 or QRT29076.1 | -
rxn05414_c0: 6-methyl-3-oxo-heptanoyl-ACP:NADP+ oxidoreductase | 6-methyl-3-oxo-heptanoyl-ACP + NADPH + H+ ⇌ 6-methyl-3-hydroxy-heptanoyl-ACP + NADP | cytosol | 1.1.1.0 | QRT29711.1 | -
rxn00608_c0: 6-phospho-beta-D-glucosyl-(1->4)-D-glucose 6-phosphoglucohydrolase | cellobiose 6-phoshate + H2O → D-Glucose + D-glucose-6-phosphate | cytosol | 3.2.1.86 | QRT29800.1 or QRT31337.1 or QRT31043.1 or QRT29274.1 or QRT30116.1 or QRT29702.1 or QRT30708.1 or QRT28981.1 | -
rxn03409_c0: Undecaprenyl-diphospho-N-acetylmuramoyl-(N-acetylglucosamine)- | ATP + NH3 + Undecaprenyl-diphospho-N-acetylmuramoyl--N-acetylglucosamine-L-ala-D-glu-meso-2-6-diaminopimeloyl-D-ala-D-ala → Undecaprenyl-diphospho-N-acetylmuramoyl-(N-acetylglucosamine)-L-alanyl-D-glutaminyl-meso-2,6-diaminopimeloyl-D-alanyl-D-alanine + ADP + Phosphate + H+ | cytosol | 6.3.1.2 | QRT30745.1 | -
rxn10286_c0: isopentadecanoyl-UDP-glucosyltransferase (monoglucosyl) | 1,2-Diisopentadecanoyl-sn-glycerol + UDP-glucose ⇌ UDP + Monoglucosyl-1,2 diisopentadecanoylglycerol | cytosol | - | QRT29457.1 | -
rxn10277_c0: isopentadecanoyl-UDP-glucosyltransferase (diglucosyl) | Monoglucosyl-1,2 diisopentadecanoylglycerol + UDP-glucose ⇌ Diglucosyl-1,2 diisopentadecanoylglycerol + UDP | cytosol | - | QRT29457.1 | -
rxn07977_c0: 3-hydroxyacyl-[acyl-carrier-protein] dehydratase (n-C14:1) | (R)-3-hydroxy-cis-myristol-7-eoyl-[acyl-carrier protein] ⇌ trans-3-cis-7-myristoleoyl-[acyl-carrier protein] + H2O | cytosol | 4.2.1.61 | QRT29825.1 | -
rxn05368_c0: 8-methyl-3-oxo-decanoyl-ACP:NADP+ oxidoreductase | 8-methyl-3-oxo-decanoyl-ACP + NADPH + H+ ⇌ 8-methyl-3-hydroxy-decanoyl-ACP + NADP | cytosol | 1.1.1.0 | QRT29711.1 | -
rxn05360_c0: 4-methyl-3-oxo-hexanoyl-ACP:NADP+ oxidoreductase | 4-methyl-3-oxo-hexanoyl-ACP + NADPH + H+ ⇌ 4-methyl-3-hydroxy-hexanoyl-ACP + NADP | cytosol | 1.1.1.0 | QRT29711.1 | -
rxn10281_c0: myristoyl-UDP-glucosyltransferase (monoglucosyl) | 1,2-Diacyl-sn-glycerol ditetradecanoyl + UDP-glucose ⇌ UDP + Monoglucosyl-1,2 dimyristoylglycerol | cytosol | - | QRT29457.1 | -
rxn10272_c0: myristoyl-UDP-glucosyltransferase (diglucosyl) | Monoglucosyl-1,2 dimyristoylglycerol + UDP-glucose ⇌ Diglucosyl-1,2 dimyristoylglycerol + UDP | cytosol | - | QRT29457.1 | -
rxn09296_c0: hydrogen peroxide reductase (thioredoxin) | H2O2 + trdrd → 2 H2O + trdox | cytosol | 1.11.1.- | QRT29988.1 | -
rxn08131_c0: 4-amino-2-methyl-5-phosphomethylpyrimidine synthetase | H2O + NAD + AIR ⇌ NADH + 2 Formate + 4 H+ + 4-Amino-5-phosphomethyl-2-methylpyrimidine | cytosol | - | QRT31133.1 | -
rxn04046_c0: Cobalt-precorrin-2 C(20)-methyltransferase | S-Adenosyl-L-methionine + 2 H+ + Cobalt-precorrin 2 ⇌ S-Adenosyl-homocysteine + Cobalt-precorrin 3 | cytosol | 2.1.1.151 | QRT29391.1 | -
rxn10220_c0: isoheptadecanoyl-phosphatidate cytidylyltransferase | 1,2-diisoheptadecanoyl-sn-glycerol 3-phosphate + CTP → PPi + H+ + CDP-1,2-diisoheptadecanoylglycerol | cytosol | 2.7.7.41 | QRT31083.1 | -
rxn05372_c0: 10-methyl-3-oxo-dodecanoyl-ACP:NADP+ oxidoreductase | 10-methyl-3-oxo-dodecanoyl-ACP + NADPH + H+ ⇌ 10-methyl-3-hydroxy-dodecanoyl-ACP + NADP | cytosol | 1.1.1.0 | QRT29711.1 | -
rxn05426_c0: 12-methyl-3-oxo-tridecanoyl-ACP:NADP+ oxidoreductase | 12-methyl-3-oxo-tridecanoyl-ACP + NADPH + H+ ⇌ 12-methyl-3-hydroxy-tridecanoyl-ACP + NADP | cytosol | 1.1.1.0 | QRT29711.1 | -
rxn00104_c0: polyphosphate kinase | ATP + PPi + H+ ⇌ ADP + Triphosphate | cytosol | 2.7.4.1 | QRT30950.1 or QRT29286.1 | -
rxn10052_c0: adenylate kinase (Inorganic triphosphate) | AMP + Triphosphate ⇌ ADP + PPi | cytosol | - | QRT29763.1 | -
rxn42230_c0 | Reduced-Flavoproteins + 2 Cbi(II) + 2 ATP ⇌ Oxidized-Flavoproteins + 3 H+ + 2 Triphosphate + 2 Adenosyl cobinamide | cytosol | 2.5.1.17 | QRT29539.1 or QRT29398.1 | -
rxn04132_c0: rxn04132 | 5-Hydroxyisourate + H2O → CO2 + H+ + (R)-Allantoin | cytosol | - | - | -
rxn04133_c0: rxn04133 | H2O + 5-Hydroxyisourate → Allantoin + CO2 + H+ | cytosol | - | - | -
rxn23589_c0: RXN-13329 | NH3 + Glyoxalate → Iminoglycine + H2O | cytosol | - | - | -
rxn02898_c0: O-Succinylbenzoyl-CoA 1,4-dihydroxy-2-naphthoate-lyase | Succinylbenzoyl-CoA → CoA + 1-4-Dihydroxy-2-naphthoate | cytosol | 4.1.3.36 | - | -
rxn10197_c0: TECA4S | H2O + 30 UDP-glucose + 30 UDP-N-acetyl-D-galactosamine → 30 UDP + 30 H+ + 30 UMP + tcam | cytosol | - | - | -
rxn05229_c0: NCAIR synthetase and NCAIR mutase | ATP + H2CO3 + AIR → ADP + Phosphate + H+ + 5'-Phosphoribosyl-4-carboxy-5-aminoimidazole | cytosol | - | - | -
rxn08299_c0: diacylglycerol kinase (n-C18:0) | ATP + 1,2-Diacyl-sn-glycerol dioctadecanoyl → ADP + 1,2-dioctadecanoyl-sn-glycerol 3-phosphate | cytosol | 2.7.1.107 | - | -
rxn08311_c0: CDP-diacylglycerol synthetase (n-C18:0) | 1,2-dioctadecanoyl-sn-glycerol 3-phosphate + CTP → CDP-1,2-dioctadecanoylglycerol + PPi + H+ | cytosol | 2.7.7.41 | QRT31083.1 | -
rxn00137_c0: Adenosine 3',5'-bisphosphate 3'-phosphohydrolase | H2O + Adenosine 3-5-bisphosphate → Phosphate + AMP | cytosol | 3.1.3.7 | - | -
rxn10192_c0: CDP-glycerol:poly(glycerophosphate) glycerophosphotransferase | 45 CDPglycerol + N-Acetyl-beta-D-mannosaminyl-1,4-N-acetyl-D- glucosaminyldiphosphoundecaprenol → 45 CMP + 45 H+ + Prenol-45n teichoic acid | cytosol | 2.7.8.12 | - | -
rxn10193_c0: Poly(glycerol-phosphate) alpha-glucosyltransferase | 45 UDP-glucose + Prenol-45n teichoic acid → 45 UDP + Prenol-45n teichoic acid-glucose substituted | cytosol | 2.4.1.52 | - | -
rxn12943_c0: 3-oxoacyl-[acyl-carrier-protein] reductase | NADPH + H+ + 3-oxotetradecanoyl-acp → 3-hydroxytetradecanoyl-acp + NADP | cytosol | - | - | -
rxn12934_c0: 3-hydroxyacyl-[acyl-carrier-protein] dehydrase | 3-hydroxytetradecanoyl-acp → H2O + (2E)-Tetradecenoyl-[acp] | cytosol | - | - | -
rxn30917_c0: RXN-7678 | Chlorophyll b + NADP → 7(1)-Hydroxychlorophyll a + NADPH + O2 | cytosol | - | - | -
rxn06672_c0: biotin-carboxyl-carrier-protein:carbon-dioxide ligase (ADP-forming) | H2CO3 + Holo-[carboxylase] + ATP → Carboxybiotin-carboxyl-carrier protein + ADP + Phosphate + H+ | cytosol | 6.3.4.14 | QRT29826.1 and QRT30528.1 and QRT29824.1 | -
rxn06673_c0: Acetyl-CoA:carbon-dioxide ligase (ADP-forming) | Acetyl-CoA + Carboxybiotin-carboxyl-carrier protein → Malonyl-CoA + Holo-[carboxylase] | cytosol | 6.4.1.2 | QRT29071.1 and (QRT29823.1 or QRT29071.1) | -
rxn08976_c0: quinone reductase | 2-Demethylmenaquinone 8 + NADH + H+ → 2-Demethylmenaquinol 8 + NAD | cytosol | 1.6.5.2, 1.6.5.3 | QRT30149.1 | -
rxn08528_c0: fumarate reductase | Fumarate + 2-Demethylmenaquinol 8 → Succinate + 2-Demethylmenaquinone 8 | cytosol | 1.3.99.1 | - | -